One subsystem of AGORA2 Staphylococcus hominis SK119, a genome-scale metabolic model of Staphylococcus hominis SK119, version 2.01: 20 reactions and 10 genes.

- 2-Demethylmenaquinol 8 + S-Adenosyl-L-methionine -> S-Adenosyl-L-homocysteine + H+ + Menaquinol 8 in the cytosol. S-adenosylmethione:2-demthylmenaquinole methyltransferase (menaquinone 8) (EC 2.1.1.163), no gene assigned. MetaNetX MNXR710.
- 2-Demethylmenaquinone 8 + S-Adenosyl-L-methionine <-> S-Adenosyl-L-homocysteine + H+ + Menaquinone 8 in the cytosol. S-adenosylmethione:2-demthylmenaquinone methyltransferase (menaquinone 8), encoded by 629742.3.1888.peg. MetaNetX MNXR68360.
- chorismate -> 4-hydroxybenzoate + Pyruvate in the cytosol. Chorismate pyruvate lyase (EC 4.1.3.40), no gene assigned. MetaNetX MNXR1161.
- 4-hydroxybenzoate + all-trans-Octaprenyl diphosphate -> 3-Octaprenyl-4-hydroxybenzoate + Diphosphate in the cytosol. Hydroxybenzoate octaprenyltransferase (EC 2.5.1.39), no gene assigned. MetaNetX MNXR55621.
- 3-Octaprenyl-4-hydroxybenzoate + H+ -> 2-Octaprenylphenol + CO2 in the cytosol. Octaprenyl-hydroxybenzoate decarboxylase (EC 4.1.1.-), no gene assigned. MetaNetX MNXR3978.
- 2-Octaprenylphenol + 2 ATP + 3 H2O + NAD+ -> 2-Octaprenyl-6-hydroxyphenol + 2 ADP + 3 H+ + NADH + 2 phosphate in the cytosol. 2-Octaprenylphenol hydroxylase (anaerobic), no gene assigned. MetaNetX MNXR3981.
- 2-Octaprenyl-6-hydroxyphenol + S-Adenosyl-L-methionine -> 2-Octaprenyl-6-methoxyphenol + S-Adenosyl-L-homocysteine + H+ in the cytosol. 2-octaprenyl-6-hydroxyphenol methylase (EC 2.1.1.222, 2.1.1.64), no gene assigned. MetaNetX MNXR3953.
- 2-Octaprenyl-6-methoxyphenol + 2 ATP + 3 H2O + NAD+ -> 2-Octaprenyl-6-methoxy-1,4-benzoquinol + 2 ADP + 3 H+ + NADH + 2 phosphate in the cytosol. 2-octaprenyl-6-methoxyphenol hydroxylase (anaerobic) (EC 1.14.13.-), no gene assigned.
- 2-Octaprenyl-6-methoxy-1,4-benzoquinol + S-Adenosyl-L-methionine -> 2-Octaprenyl-3-methyl-6-methoxy- 1,4-benzoquinol + S-Adenosyl-L-homocysteine + H+ in the cytosol. 2-Octaprenyl-6-methoxy-benzoquinol methylase (EC 2.1.1.201), no gene assigned. MetaNetX MNXR69584.
- 2-Octaprenyl-3-methyl-6-methoxy- 1,4-benzoquinol + 2 ATP + 3 H2O + NAD+ -> 2-Octaprenyl-3-methyl-5-hydroxy-6-methoxy-1,4-benzoquinol + 2 ADP + 3 H+ + NADH + 2 phosphate in the cytosol. 2-Octaprenyl-3-methyl-6-methoxy-1,4-benzoquinol hydroxylase (anaerobic) (EC 1.14.13.-), no gene assigned. MetaNetX MNXR69587.
- 2-Octaprenyl-3-methyl-5-hydroxy-6-methoxy-1,4-benzoquinol + S-Adenosyl-L-methionine -> S-Adenosyl-L-homocysteine + H+ + Ubiquinol-8 in the cytosol. 3-Dimethylubiquinonol 3-methyltransferase (EC 2.1.1.64), no gene assigned. MetaNetX MNXR1632.
- chorismate <-> Isochorismate in the cytosol. isochorismate synthase (EC 5.4.99.6), encoded by 629742.3.256.peg. MetaNetX MNXR3070.
- 2-Oxoglutarate + H+ + Isochorismate -> 2-Succinyl-5-enolpyruvyl-6-hydroxy-3-cyclohexene-1-carboxylate + CO2 in the cytosol. 2-succinyl-5-enolpyruvyl-6-hydroxy-3-cyclohexene-1-carboxylic-acid synthase (EC 2.2.1.9), encoded by 629742.3.257.peg. MetaNetX MNXR57284.
- 2-Succinyl-5-enolpyruvyl-6-hydroxy-3-cyclohexene-1-carboxylate -> 2-Succinyl-6-hydroxy-2,4-cyclohexadiene-1-carboxylate + Pyruvate in the cytosol. 2-succinyl-6-hydroxy-2,4-cyclohexadiene-1-carboxylate synthase (EC 4.2.99.20), encoded by 629742.3.258.peg. MetaNetX MNXR57288.
- 2-Succinyl-6-hydroxy-2,4-cyclohexadiene-1-carboxylate -> H2O + o-Succinylbenzoate in the cytosol. O-succinylbenzoate-CoA synthase (EC 4.2.1.-), encoded by 629742.3.1737.peg. MetaNetX MNXR4945.
- ATP + CoA + o-Succinylbenzoate -> AMP + Diphosphate + O-Succinylbenzoyl-CoA in the cytosol. o-succinylbenzoate-CoA ligase (EC 6.2.1.26), encoded by 629742.3.1736.peg. MetaNetX MNXR4944.
- H+ + O-Succinylbenzoyl-CoA -> 1,4-Dihydroxy-2-naphthoyl-CoA + H2O in the cytosol. 1,4-dihydroxy-2-naphthoyl-CoA synthase, encoded by STAHO0001_RS01290.
- 1,4-Dihydroxy-2-naphthoyl-CoA + H2O -> CoA + 1,4-Dihydroxy-2-naphthoate + H+ in the cytosol. 1,4-dihydroxy-2-naphthoyl-CoA hydrolase, encoded by 629742.3.182.peg.
- 1,4-Dihydroxy-2-naphthoate + all-trans-Octaprenyl diphosphate -> 2-Demethylmenaquinone 8 + CO2 + H+ + Diphosphate in the cytosol. 1,4-dihydroxy-2-naphthoate octaprenyltransferase, encoded by 629742.3.255.peg.
- O-Succinylbenzoyl-CoA -> CoA + 1,4-Dihydroxy-2-naphthoate in the cytosol. naphthoate synthase (EC 4.1.3.36), encoded by 629742.3.259.peg. MetaNetX MNXR3857.

Genes: 629742.3.1888.peg, 629742.3.255.peg, STAHO0001_RS01290, 629742.3.256.peg, 629742.3.182.peg, 629742.3.259.peg, 629742.3.257.peg, 629742.3.258.peg, 629742.3.1736.peg, 629742.3.1737.peg

Subsystem: Ubiquinone and other terpenoid-quinone biosynthesis